One subsystem of Model Exported from COBRA Toolbox (emilpaulitz/PCM), a genome-scale metabolic model of an organism or community that the file does not name: 6 reactions and 2 genes.

- Violaxanthin → neoxanthin in the chloroplast. violaxanthin-neoxanthin isomerase (epoxide-opening) (EC 5.3.99.9), no gene assigned.
- neoxanthin → Violaxanthin in the chloroplast. violaxanthin-neoxanthin isomerase (epoxide-opening) (reversible) (EC 5.3.99.9), no gene assigned.
- neoxanthin → 9'-cis-Neoxanthin in the chloroplast. rxn04758 (EC 1.14.15.24), encoded by ATAre_2_4G32520.
- 9'-cis-Neoxanthin → neoxanthin in the chloroplast. R06949 (reversible) (EC 1.14.15.24), encoded by ATAre_2_4G32520.
- neoxanthin → 9'-cis-Neoxanthin in the chloroplast. rxn04758 (EC 1.14.15.24), encoded by ATAre_2_5G50920.
- 9'-cis-Neoxanthin → neoxanthin in the chloroplast. R06949 (reversible) (EC 1.14.15.24), encoded by ATAre_2_5G50920.

Subsystem: MetaCyc:neoxanthin biosynthesis